Fluorobenzoate degradation in Mycobacterium bovis (strain BCG / Pasteur 1173P2)
Subsystem of Path2Models BMID000000140720, a genome-scale metabolic model of Mycobacterium bovis (strain BCG / Pasteur 1173P2). It holds 2 reactions and 2 genes.
The model assigns no subsystems; reactions are grouped by the KEGG pathway of their KEGG reaction, so a group may be only a fragment of its pathway. Arrows are two-way because the pipeline did not curate directions.

1. 4-fluoromuconolactone lactonohydrolase, EC 3.1.1.45
   H2O + 4-Fluoromuconolactone <=> 2 H(+) + maleylacetate + fluoride  (intracellular)
   Genes: BCG_2073 or BCG_2782

2. 5-fluoromuconolactone lactonohydrolase, EC 3.1.1.45
   H2O + 5-Fluoromuconolactone <=> 2 H(+) + maleylacetate + fluoride  (intracellular)
   Genes: BCG_2073 or BCG_2782

Genes: BCG_2073, BCG_2782